Aminoacyl-tRNA biosynthesis in Eggerthella sp. CAG:298 (metagenomic species pangenome msp_0584)
Subsystem of Gut microbiome atlas model msp_0584, a genome-scale metabolic model of Eggerthella sp. CAG:298 (metagenomic species pangenome msp_0584). It holds 16 reactions.
The model file names no subsystems; reactions are grouped by the subsystem or pathway that their identifiers have in BiGG, VMH, KEGG or MetaCyc, so a group may be only a fragment of its pathway.

- ATP + H+ + L-Tyrosine + tRNA(Tyr) → PPi + AMP + L-Tyrosyl-tRNA(Tyr) in the cytosol. L-Tyrosine:tRNA(Tyr) ligase (AMP-forming) (EC 6.1.1.1), no gene assigned.
- ATP + L-Alanine + H+ + tRNA(Ala) → PPi + AMP + L-Alanyl-tRNA in the cytosol. L-Alanine:tRNA(Ala) ligase (AMP-forming) (EC 6.1.1.7), no gene assigned.
- ATP + L-Arginine + H+ + tRNA(Arg) → PPi + AMP + L-Arginyl-tRNA in the cytosol. L-Arginine:tRNA(Arg) ligase (AMP-forming) (EC 6.1.1.19), no gene assigned.
- ATP + H+ + L-Cysteine + tRNA(Cys) → PPi + AMP + L-Cysteinyl-tRNA(Cys) in the cytosol. L-Cysteine:tRNA(Cys) ligase (AMP-forming) (EC 6.1.1.16), no gene assigned.
- ATP + Glycine + H+ + tRNA(Gly) → PPi + AMP + Glycyl-tRNA(Gly) in the cytosol. Glycine:tRNA(Gly) ligase (AMP-forming) (EC 6.1.1.14), no gene assigned.
- ATP + H+ + L-Histidine + tRNA(His) → PPi + AMP + L-Histidyl-tRNA(His) in the cytosol. L-Histidine:tRNA(His) ligase (AMP-forming) (EC 6.1.1.21), no gene assigned.
- ATP + H+ + L-Isoleucine + tRNA(Ile) → PPi + AMP + L-Isoleucyl-tRNA(Ile) in the cytosol. L-Isoleucine:tRNA(Ile) ligase (AMP-forming) (EC 6.1.1.5), no gene assigned.
- ATP + H+ + L-Leucine + tRNA(Leu) → PPi + AMP + L-Leucyl-tRNA in the cytosol. L-Leucine:tRNA(Leu) ligase (AMP-forming) (EC 6.1.1.4), no gene assigned.
- ATP + L-Methionine + H+ + tRNA(Met) → PPi + AMP + L-Methionyl-tRNA in the cytosol. L-Methionine:tRNAMet ligase (AMP-forming) (EC 6.1.1.10), no gene assigned.
- ATP + L-Phenylalanine + H+ + tRNA(Phe) → PPi + AMP + L-Phenylalanyl-tRNA(Phe) in the cytosol. L-Phenylalanine:tRNA(Ala) ligase (AMP-forming) (EC 6.1.1.20), no gene assigned.
- ATP + H+ + L-Proline + tRNA(Pro) → PPi + AMP + L-Prolyl-tRNA(Pro) in the cytosol. L-Proline:tRNA(Pro) ligase (AMP-forming) (EC 6.1.1.15), no gene assigned.
- ATP + L-Serine + tRNA(Ser) → PPi + AMP + L-Seryl-tRNA(Ser) in the cytosol. L-Serine:tRNA(Ser) ligase (AMP-forming) (EC 6.1.1.11), no gene assigned.
- ATP + L-Threonine + tRNA(Thr) → PPi + AMP + L-Threonyl-tRNA(Thr) in the cytosol. L-Threonine:tRNA(Thr) ligase (AMP-forming) (EC 6.1.1.3), no gene assigned.
- ATP + L-Tryptophan + H+ + tRNA(Trp) → PPi + AMP + L-Tryptophanyl-tRNA(Trp) in the cytosol. L-Tryptophan -tRNA(Trp) ligase (AMP-forming) (EC 6.1.1.2), no gene assigned.
- ATP + H+ + L-Valine + tRNA(Val) → PPi + AMP + L-Valyl-tRNA(Val) in the cytosol. L-Valine:tRNAVal ligase (AMP-forming) (EC 6.1.1.9), no gene assigned.
- ATP + L-Aspartate + H+ + tRNA(Asp) → PPi + AMP + L-Aspartyl-tRNA(Asp) in the cytosol. L-Aspartate:tRNA(Asp) ligase (AMP-forming) (EC 6.1.1.12, 6.1.1.23), no gene assigned.